Biosynthesis of secondary metabolites - Meyerozyma guilliermondii (part 1 of 3)
KEGG pathway pgu01110
Organism: Meyerozyma guilliermondii (Eukaryotes > Fungi > Ascomycetes > Pichiomycetes)
Derived from the reference map by orthology, which does not show that the pathway is active here.
Class: Pathway map

## Valine/isoleucine biosynthesis, pyruvate => valine / 2-oxobutanoate => isoleucine (module M00019, complete in this genome)
Step 1: Pyruvate <=> (S)-2-Acetolactate. (S)-2-Acetolactate + CO2 <=> 2 Pyruvate (R00226, EC 2.2.1.6). Catalysed by acetolactate synthase I/II/III large subunit: PGUG_00676; acetolactate synthase I/III small subunit: PGUG_01631.
Step 2: (S)-2-Acetolactate <=> 3-Hydroxy-3-methyl-2-oxobutanoic acid (R05071, EC 1.1.1.86). Catalysed by ketol-acid reductoisomerase: PGUG_01529.
Step 3: 3-Hydroxy-3-methyl-2-oxobutanoic acid <=> (R)-2,3-Dihydroxy-3-methylbutanoate. (R)-2,3-Dihydroxy-3-methylbutanoate + NADP+ <=> 3-Hydroxy-3-methyl-2-oxobutanoic acid + NADPH + H+ (R04440, EC 1.1.1.86). Catalysed by ketol-acid reductoisomerase: PGUG_01529.
- Alternative to steps 2-3: (S)-2-Acetolactate => (R)-2,3-Dihydroxy-3-methylbutanoate. (R)-2,3-Dihydroxy-3-methylbutanoate + NADP+ <=> (S)-2-Acetolactate + NADPH + H+ (R04439, EC 1.1.1.86). Catalysed by ketol-acid reductoisomerase: PGUG_01529.
Step 4: (R)-2,3-Dihydroxy-3-methylbutanoate <=> 3-Methyl-2-oxobutanoic acid. (R)-2,3-Dihydroxy-3-methylbutanoate <=> 3-Methyl-2-oxobutanoic acid + H2O (R04441, EC 4.2.1.9). Catalysed by dihydroxy-acid dehydratase: PGUG_00520.
Step 5: 3-Methyl-2-oxobutanoic acid <=> L-Valine. L-Valine + 2-Oxoglutarate <=> 3-Methyl-2-oxobutanoic acid + L-Glutamate (R01214, EC 2.6.1.42). Catalysed by branched-chain amino acid aminotransferase: PGUG_02458.
Step 6: New starting compound: 2-Oxobutanoate <=> (S)-2-Aceto-2-hydroxybutanoate. Pyruvate + 2-Oxobutanoate <=> (S)-2-Aceto-2-hydroxybutanoate + CO2 (R08648, EC 2.2.1.6). Catalysed by acetolactate synthase I/II/III large subunit: PGUG_00676; acetolactate synthase I/III small subunit: PGUG_01631.
Step 7: (S)-2-Aceto-2-hydroxybutanoate <=> (R)-3-Hydroxy-3-methyl-2-oxopentanoate (R05069, EC 1.1.1.86). Catalysed by ketol-acid reductoisomerase: PGUG_01529.
Step 8: (R)-3-Hydroxy-3-methyl-2-oxopentanoate <=> (R)-2,3-Dihydroxy-3-methylpentanoate. (R)-2,3-Dihydroxy-3-methylpentanoate + NADP+ <=> (R)-3-Hydroxy-3-methyl-2-oxopentanoate + NADPH + H+ (R05068, EC 1.1.1.86). Catalysed by ketol-acid reductoisomerase: PGUG_01529.
Step 9: (R)-2,3-Dihydroxy-3-methylpentanoate <=> (S)-3-Methyl-2-oxopentanoic acid. (R)-2,3-Dihydroxy-3-methylpentanoate <=> (S)-3-Methyl-2-oxopentanoic acid + H2O (R05070, EC 4.2.1.9). Catalysed by dihydroxy-acid dehydratase: PGUG_00520.
Step 10: (S)-3-Methyl-2-oxopentanoic acid <=> L-Isoleucine. L-Isoleucine + 2-Oxoglutarate <=> (S)-3-Methyl-2-oxopentanoic acid + L-Glutamate (R02199, EC 2.6.1.42). Catalysed by branched-chain amino acid aminotransferase: PGUG_02458.

## Histidine biosynthesis, PRPP => histidine (module M00026, complete in this genome)
Step 1: 5-Phospho-alpha-D-ribose 1-diphosphate <=> 1-(5-Phospho-D-ribosyl)-ATP. 1-(5-Phospho-D-ribosyl)-ATP + Diphosphate <=> ATP + 5-Phospho-alpha-D-ribose 1-diphosphate (R01071, EC 2.4.2.17). Catalysed by ATP phosphoribosyltransferase: PGUG_00514.
Step 2: 1-(5-Phospho-D-ribosyl)-ATP <=> Phosphoribosyl-AMP. 1-(5-Phospho-D-ribosyl)-ATP + H2O <=> Phosphoribosyl-AMP + Diphosphate (R04035, EC 3.6.1.31). Catalysed by phosphoribosyl-ATP pyrophosphohydrolase / phosphoribosyl-AMP cyclohydrolase / histidinol dehydrogenase: PGUG_01505.
Step 3: Phosphoribosyl-AMP <=> 5-(5-Phospho-D-ribosylaminoformimino)-1-(5-phosphoribosyl)-imidazole-4-carboxamide. Phosphoribosyl-AMP + H2O <=> 5-(5-Phospho-D-ribosylaminoformimino)-1-(5-phosphoribosyl)-imidazole-4-carboxamide (R04037, EC 3.5.4.19). Catalysed by phosphoribosyl-ATP pyrophosphohydrolase / phosphoribosyl-AMP cyclohydrolase / histidinol dehydrogenase: PGUG_01505.
Step 4: 5-(5-Phospho-D-ribosylaminoformimino)-1-(5-phosphoribosyl)-imidazole-4-carboxamide <=> N-(5'-Phospho-D-1'-ribulosylformimino)-5-amino-1-(5''-phospho-D-ribosyl)-4-imidazolecarboxamide (R04640, EC 5.3.1.16). Catalysed by phosphoribosylformimino-5-aminoimidazole carboxamide ribotide isomerase: PGUG_05396.
Step 5: N-(5'-Phospho-D-1'-ribulosylformimino)-5-amino-1-(5''-phospho-D-ribosyl)-4-imidazolecarboxamide <=> D-erythro-1-(Imidazol-4-yl)glycerol 3-phosphate. N-(5'-Phospho-D-1'-ribulosylformimino)-5-amino-1-(5''-phospho-D-ribosyl)-4-imidazolecarboxamide + L-Glutamine <=> D-erythro-1-(Imidazol-4-yl)glycerol 3-phosphate + 1-(5'-Phosphoribosyl)-5-amino-4-imidazolecarboxamide + L-Glutamate (R04558, EC 4.3.2.10). Catalysed by imidazole glycerol-phosphate synthase: PGUG_00207.
Step 6: D-erythro-1-(Imidazol-4-yl)glycerol 3-phosphate <=> 3-(Imidazol-4-yl)-2-oxopropyl phosphate. D-erythro-1-(Imidazol-4-yl)glycerol 3-phosphate <=> 3-(Imidazol-4-yl)-2-oxopropyl phosphate + H2O (R03457, EC 4.2.1.19). Catalysed by imidazoleglycerol-phosphate dehydratase: PGUG_01023.
Step 7: 3-(Imidazol-4-yl)-2-oxopropyl phosphate <=> L-Histidinol phosphate. L-Histidinol phosphate + 2-Oxoglutarate <=> 3-(Imidazol-4-yl)-2-oxopropyl phosphate + L-Glutamate (R03243, EC 2.6.1.9). Catalysed by histidinol-phosphate aminotransferase: PGUG_01364.
Step 8: L-Histidinol phosphate <=> L-Histidinol. L-Histidinol phosphate + H2O <=> L-Histidinol + Orthophosphate (R03013, EC 3.1.3.15). Catalysed by histidinol-phosphatase (PHP family): PGUG_05631.
Step 9: L-Histidinol <=> L-Histidinal. L-Histidinol + NAD+ <=> L-Histidinal + NADH + H+ (R03012, EC 1.1.1.23). Catalysed by phosphoribosyl-ATP pyrophosphohydrolase / phosphoribosyl-AMP cyclohydrolase / histidinol dehydrogenase: PGUG_01505.
Step 10: L-Histidinal <=> L-Histidine. L-Histidinal + H2O + NAD+ <=> L-Histidine + NADH + H+ (R01163, EC 1.1.1.23). Catalysed by phosphoribosyl-ATP pyrophosphohydrolase / phosphoribosyl-AMP cyclohydrolase / histidinol dehydrogenase: PGUG_01505.

## Heme biosynthesis, animals and fungi, glycine => heme (module M00868, complete in this genome)
Step 1: Glycine <=> 5-Aminolevulinate. Succinyl-CoA + Glycine <=> 5-Aminolevulinate + CoA + CO2 (R00830, EC 2.3.1.37). Catalysed by 5-aminolevulinate synthase: PGUG_00819.
Step 2: 5-Aminolevulinate <=> Porphobilinogen. 2 5-Aminolevulinate <=> Porphobilinogen + 2 H2O (R00036, EC 4.2.1.24). Catalysed by porphobilinogen synthase: PGUG_05030.
Step 3: Porphobilinogen <=> Hydroxymethylbilane. 4 Porphobilinogen + H2O <=> Hydroxymethylbilane + 4 Ammonia (R00084, EC 2.5.1.61). Catalysed by hydroxymethylbilane synthase: PGUG_01497.
Step 4: Hydroxymethylbilane <=> Uroporphyrinogen III. Hydroxymethylbilane <=> Uroporphyrinogen III + H2O (R03165, EC 4.2.1.75). Catalysed by uroporphyrinogen-III synthase: PGUG_05560.
Step 5: Uroporphyrinogen III <=> Coproporphyrinogen III. Uroporphyrinogen III <=> Coproporphyrinogen III + 4 CO2 (R03197, EC 4.1.1.37). Catalysed by uroporphyrinogen decarboxylase: PGUG_01390.
Step 6: Coproporphyrinogen III <=> Protoporphyrinogen IX. Coproporphyrinogen III + Oxygen <=> Protoporphyrinogen IX + 2 CO2 + 2 H2O (R03220, EC 1.3.3.3). Catalysed by coproporphyrinogen III oxidase: PGUG_04204.
Step 7: Protoporphyrinogen IX <=> Protoporphyrin. Protoporphyrinogen IX + 3 Oxygen <=> Protoporphyrin + 3 Hydrogen peroxide (R03222, EC 1.3.3.4). Catalysed by protoporphyrinogen/coproporphyrinogen III oxidase: PGUG_01710.
Step 8: Protoporphyrin <=> Heme. Protoporphyrin + Fe2+ <=> Heme + 2 H+ (R00310, EC 4.98.1.1). Catalysed by protoporphyrin/coproporphyrin ferrochelatase: PGUG_00428.

## Shikimate pathway, phosphoenolpyruvate + erythrose-4P => chorismate (module M00022, complete in this genome)
Step 1: Phosphoenolpyruvate + D-Erythrose 4-phosphate <=> 2-Dehydro-3-deoxy-D-arabino-heptonate 7-phosphate. Phosphoenolpyruvate + D-Erythrose 4-phosphate + H2O <=> 2-Dehydro-3-deoxy-D-arabino-heptonate 7-phosphate + Orthophosphate (R01826, EC 2.5.1.54). Catalysed by 3-deoxy-7-phosphoheptulonate synthase: PGUG_00190, PGUG_00546, PGUG_02716.
Step 2: 2-Dehydro-3-deoxy-D-arabino-heptonate 7-phosphate <=> 3-Dehydroquinate. 2-Dehydro-3-deoxy-D-arabino-heptonate 7-phosphate <=> 3-Dehydroquinate + Orthophosphate (R03083, EC 4.2.3.4). Catalysed by pentafunctional AROM polypeptide: PGUG_03670.
Step 3: 3-Dehydroquinate <=> 3-Dehydroshikimate. 3-Dehydroquinate <=> 3-Dehydroshikimate + H2O (R03084, EC 4.2.1.10). Catalysed by 3-dehydroquinate dehydratase II: PGUG_00441; pentafunctional AROM polypeptide: PGUG_03670.
Step 4: 3-Dehydroshikimate <=> Shikimate. Shikimate + NADP+ <=> 3-Dehydroshikimate + NADPH + H+ (R02413, EC 1.1.1.25). Catalysed by pentafunctional AROM polypeptide: PGUG_03670.
Step 5: Shikimate <=> Shikimate 3-phosphate. ATP + Shikimate <=> ADP + Shikimate 3-phosphate (R02412, EC 2.7.1.71). Catalysed by pentafunctional AROM polypeptide: PGUG_03670.
Step 6: Shikimate 3-phosphate <=> 5-O-(1-Carboxyvinyl)-3-phosphoshikimate. Phosphoenolpyruvate + Shikimate 3-phosphate <=> Orthophosphate + 5-O-(1-Carboxyvinyl)-3-phosphoshikimate (R03460, EC 2.5.1.19). Catalysed by pentafunctional AROM polypeptide: PGUG_03670.
Step 7: 5-O-(1-Carboxyvinyl)-3-phosphoshikimate <=> Chorismate. 5-O-(1-Carboxyvinyl)-3-phosphoshikimate <=> Chorismate + Orthophosphate (R01714, EC 4.2.3.5). Catalysed by chorismate synthase: PGUG_03480.

## C5 isoprenoid biosynthesis, mevalonate pathway (module M00095, complete in this genome)
Step 1: Acetyl-CoA <=> Acetoacetyl-CoA. 2 Acetyl-CoA <=> CoA + Acetoacetyl-CoA (R00238, EC 2.3.1.16, 2.3.1.9). Catalysed by acetyl-CoA C-acetyltransferase: PGUG_01489; acetyl-CoA acyltransferase 1: PGUG_01256, PGUG_01298.
Step 2: Acetoacetyl-CoA + Acetyl-CoA <=> (S)-3-Hydroxy-3-methylglutaryl-CoA. (S)-3-Hydroxy-3-methylglutaryl-CoA + CoA <=> Acetyl-CoA + H2O + Acetoacetyl-CoA (R01978, EC 2.3.3.10). Catalysed by hydroxymethylglutaryl-CoA synthase: PGUG_04243.
Step 3: (S)-3-Hydroxy-3-methylglutaryl-CoA <=> (R)-Mevalonate. (R)-Mevalonate + CoA + 2 NADP+ <=> (S)-3-Hydroxy-3-methylglutaryl-CoA + 2 NADPH + 2 H+ (R02082, EC 1.1.1.34). Catalysed by hydroxymethylglutaryl-CoA reductase (NADPH): PGUG_04712.
Step 4: (R)-Mevalonate <=> (R)-5-Phosphomevalonate. ATP + (R)-Mevalonate <=> ADP + (R)-5-Phosphomevalonate (R02245, EC 2.7.1.36). Catalysed by mevalonate kinase: PGUG_04038.
Step 5: (R)-5-Phosphomevalonate <=> (R)-5-Diphosphomevalonate. ATP + (R)-5-Phosphomevalonate <=> ADP + (R)-5-Diphosphomevalonate (R03245, EC 2.7.4.2). Catalysed by phosphomevalonate kinase: PGUG_02402, PGUG_02404.
Step 6: (R)-5-Diphosphomevalonate <=> Isopentenyl diphosphate. ATP + (R)-5-Diphosphomevalonate <=> ADP + Orthophosphate + Isopentenyl diphosphate + CO2 (R01121, EC 4.1.1.33). Catalysed by diphosphomevalonate decarboxylase: PGUG_01095.
Step 7: Isopentenyl diphosphate <=> Dimethylallyl diphosphate (R01123, EC 5.3.3.2). Catalysed by isopentenyl-diphosphate Delta-isomerase: PGUG_02383.

## Glyoxylate cycle (module M00012, complete in this genome)
Step 1: Acetyl-CoA + Oxaloacetate <=> Citrate. Citrate + CoA <=> Acetyl-CoA + H2O + Oxaloacetate (R00351, EC 2.3.3.1). Catalysed by citrate synthase: PGUG_00307.
Step 2: Citrate <=> cis-Aconitate. Citrate <=> cis-Aconitate + H2O (R01325, EC 4.2.1.3). Catalysed by aconitate hydratase: PGUG_00102.
Step 3: cis-Aconitate <=> Isocitrate. Isocitrate <=> cis-Aconitate + H2O (R01900, EC 4.2.1.3). Catalysed by aconitate hydratase: PGUG_00102.
Step 4: Isocitrate <=> Glyoxylate. Isocitrate <=> Succinate + Glyoxylate (R00479, EC 4.1.3.1). Catalysed by isocitrate/methylisocitrate lyase: PGUG_04804.
Step 5: Acetyl-CoA + Glyoxylate <=> (S)-Malate. (S)-Malate + CoA <=> Acetyl-CoA + H2O + Glyoxylate (R00472, EC 2.3.3.9). Catalysed by malate synthase: PGUG_03327.
Step 6: (S)-Malate <=> Oxaloacetate. (S)-Malate + NAD+ <=> Oxaloacetate + NADH + H+ (R00342, EC 1.1.1.37). Catalysed by malate dehydrogenase: PGUG_01503, PGUG_02540, PGUG_02579.

## Threonine biosynthesis, aspartate => homoserine => threonine (module M00018, complete in this genome)
Step 1: L-Aspartate <=> 4-Phospho-L-aspartate. ATP + L-Aspartate <=> ADP + 4-Phospho-L-aspartate (R00480, EC 2.7.2.4). Catalysed by aspartate kinase: PGUG_05378.
Step 2: 4-Phospho-L-aspartate <=> L-Aspartate 4-semialdehyde. L-Aspartate 4-semialdehyde + Orthophosphate + NADP+ <=> 4-Phospho-L-aspartate + NADPH + H+ (R02291, EC 1.2.1.11). Catalysed by aspartate-semialdehyde dehydrogenase: PGUG_00730.
Step 3: L-Aspartate 4-semialdehyde <=> L-Homoserine. L-Homoserine + NAD+ <=> L-Aspartate 4-semialdehyde + NADH + H+ (R01773, EC 1.1.1.3). Catalysed by homoserine dehydrogenase: PGUG_03982. Alternatively: L-Homoserine + NADP+ <=> L-Aspartate 4-semialdehyde + NADPH + H+ (R01775, EC 1.1.1.3). Catalysed by homoserine dehydrogenase: PGUG_03982.
Step 4: L-Homoserine <=> O-Phospho-L-homoserine. ATP + L-Homoserine <=> ADP + O-Phospho-L-homoserine (R01771, EC 2.7.1.39). Catalysed by homoserine kinase: PGUG_03416.
Step 5: O-Phospho-L-homoserine <=> L-Threonine. O-Phospho-L-homoserine + H2O <=> L-Threonine + Orthophosphate (R01466, EC 4.2.3.1). Catalysed by threonine synthase: PGUG_00240.

## Leucine biosynthesis, 2-oxoisovalerate => 2-oxoisocaproate (module M00432, complete in this genome)
Step 1: 3-Methyl-2-oxobutanoic acid + Acetyl-CoA <=> alpha-Isopropylmalate. alpha-Isopropylmalate + CoA <=> Acetyl-CoA + 3-Methyl-2-oxobutanoic acid + H2O (R01213, EC 2.3.3.13). Catalysed by 2-isopropylmalate synthase: PGUG_01797, PGUG_03620.
Step 2: alpha-Isopropylmalate <=> (2R,3S)-3-Isopropylmalate. alpha-Isopropylmalate <=> 2-Isopropylmaleate + H2O (R03968, EC 4.2.1.33). Catalysed by 3-isopropylmalate dehydratase: PGUG_01147. Then: (2R,3S)-3-Isopropylmalate <=> 2-Isopropylmaleate + H2O (R04001, EC 4.2.1.33). Catalysed by 3-isopropylmalate dehydratase: PGUG_01147.
Step 3: (2R,3S)-3-Isopropylmalate => 4-Methyl-2-oxopentanoate. (2R,3S)-3-Isopropylmalate + NAD+ <=> (2S)-2-Isopropyl-3-oxosuccinate + NADH + H+ (R04426, EC 1.1.1.85). Catalysed by 3-isopropylmalate dehydrogenase: PGUG_04278. Then: 4-Methyl-2-oxopentanoate + CO2 <=> (2S)-2-Isopropyl-3-oxosuccinate (R01652). Non-enzymatic.

## C10-C20 isoprenoid biosynthesis, non-plant eukaryotes (module M00367, complete in this genome)
Step 1: Dimethylallyl diphosphate + Isopentenyl diphosphate <=> Geranyl diphosphate. Dimethylallyl diphosphate + Isopentenyl diphosphate <=> Diphosphate + Geranyl diphosphate (R01658, EC 2.5.1.1). Catalysed by farnesyl diphosphate synthase: PGUG_01467; geranylgeranyl diphosphate synthase, type III: PGUG_04762.
Step 2: Geranyl diphosphate + Isopentenyl diphosphate <=> trans,trans-Farnesyl diphosphate. Geranyl diphosphate + Isopentenyl diphosphate <=> Diphosphate + trans,trans-Farnesyl diphosphate (R02003, EC 2.5.1.10). Catalysed by farnesyl diphosphate synthase: PGUG_01467; geranylgeranyl diphosphate synthase, type III: PGUG_04762.
Step 3: trans,trans-Farnesyl diphosphate + Isopentenyl diphosphate <=> Geranylgeranyl diphosphate. trans,trans-Farnesyl diphosphate + Isopentenyl diphosphate <=> Diphosphate + Geranylgeranyl diphosphate (R02061, EC 2.5.1.29). Catalysed by geranylgeranyl diphosphate synthase, type III: PGUG_04762.

## Ergocalciferol biosynthesis, FPP => ergosterol/ergocalciferol (module M00102, partly present)
Step 1: trans,trans-Farnesyl diphosphate <=> Presqualene diphosphate. 2 trans,trans-Farnesyl diphosphate <=> Diphosphate + Presqualene diphosphate (R00702, EC 2.5.1.21). Catalysed by farnesyl-diphosphate farnesyltransferase: PGUG_05132.
Step 2: Presqualene diphosphate <=> Squalene. Presqualene diphosphate + NADPH + H+ <=> Diphosphate + Squalene + NADP+ (R02872, EC 2.5.1.21). Catalysed by farnesyl-diphosphate farnesyltransferase: PGUG_05132.
Step 3: Squalene <=> (S)-2,3-Epoxysqualene. Squalene + Oxygen + [Reduced NADPH---hemoprotein reductase] <=> (S)-2,3-Epoxysqualene + [Oxidized NADPH---hemoprotein reductase] + H2O (R02874, EC 1.14.14.17). Catalysed by squalene monooxygenase: PGUG_04402.
Step 4: (S)-2,3-Epoxysqualene <=> Lanosterol (R03199, EC 5.4.99.7). Catalysed by lanosterol synthase: PGUG_05319.
Step 5: Lanosterol <=> 4,4-Dimethyl-5alpha-cholesta-8,14,24-trien-3beta-ol. Lanosterol + 3 [Reduced NADPH---hemoprotein reductase] + 3 Oxygen <=> 4,4-Dimethyl-5alpha-cholesta-8,14,24-trien-3beta-ol + Formate + 3 [Oxidized NADPH---hemoprotein reductase] + 4 H2O (R05640, EC 1.14.14.154). Catalysed by sterol 14alpha-demethylase: PGUG_03415.
Step 6: 4,4-Dimethyl-5alpha-cholesta-8,14,24-trien-3beta-ol <=> 14-Demethyllanosterol. 14-Demethyllanosterol + NADP+ <=> 4,4-Dimethyl-5alpha-cholesta-8,14,24-trien-3beta-ol + NADPH + H+ (R05639, EC 1.3.1.70). Catalysed by Delta14-sterol reductase: PGUG_02536, PGUG_04548.
Step 7: 14-Demethyllanosterol <=> 4alpha-Methylzymosterol-4-carboxylate. 14-Demethyllanosterol + 6 Ferrocytochrome b5 + 3 Oxygen + 6 H+ <=> 4alpha-Methylzymosterol-4-carboxylate + 6 Ferricytochrome b5 + 4 H2O (R07509, EC 1.14.18.9). Catalysed by methylsterol monooxygenase: PGUG_01908, PGUG_05253.
Step 8: 4alpha-Methylzymosterol-4-carboxylate <=> 3-Keto-4-methylzymosterol. 4alpha-Methylzymosterol-4-carboxylate + NADP+ <=> 3-Keto-4-methylzymosterol + NADPH + H+ + CO2 (R07494, EC 1.1.1.170). Catalysed by sterol-4alpha-carboxylate 3-dehydrogenase (decarboxylating): PGUG_05873.
Step 9: 3-Keto-4-methylzymosterol <=> 4alpha-Methylzymosterol. 3-Keto-4-methylzymosterol + NADPH + H+ <=> 4alpha-Methylzymosterol + NADP+ (R07495, EC 1.1.1.270). Catalysed by 3-keto steroid reductase: PGUG_05066.
Step 10: 4alpha-Methylzymosterol <=> 4alpha-Carboxy-5alpha-cholesta-8,24-dien-3beta-ol. 4alpha-Methylzymosterol + 6 Ferrocytochrome b5 + 3 Oxygen + 6 H+ <=> 4alpha-Carboxy-5alpha-cholesta-8,24-dien-3beta-ol + 6 Ferricytochrome b5 + 4 H2O (R12403, EC 1.14.18.9). Catalysed by methylsterol monooxygenase: PGUG_01908, PGUG_05253.
Step 11: 4alpha-Carboxy-5alpha-cholesta-8,24-dien-3beta-ol <=> Zymosterone. 4alpha-Carboxy-5alpha-cholesta-8,24-dien-3beta-ol + NADP+ <=> Zymosterone + NADPH + H+ + CO2 (R12404, EC 1.1.1.170). Catalysed by sterol-4alpha-carboxylate 3-dehydrogenase (decarboxylating): PGUG_05873.
Step 12: Zymosterone <=> Zymosterol. Zymosterone + NADPH + H+ <=> Zymosterol + NADP+ (R12405, EC 1.1.1.270). Catalysed by 3-keto steroid reductase: PGUG_05066.
Step 13: Zymosterol <=> Fecosterol. S-Adenosyl-L-methionine + Zymosterol <=> S-Adenosyl-L-homocysteine + Fecosterol (R04427, EC 2.1.1.41). Catalysed by sterol 24-C-methyltransferase: PGUG_00661.
Step 14: Fecosterol <=> Episterol (R07497). Catalysed by C-8 sterol isomerase: PGUG_04696.
Step 15: Episterol <=> 5-Dehydroepisterol. Reaction R07491. No gene is listed for this step.
Step 16: 5-Dehydroepisterol <=> Ergosta-5,7,22,24(28)-tetraen-3beta-ol. 5-Dehydroepisterol + NADPH + H+ + Oxygen <=> Ergosta-5,7,22,24(28)-tetraen-3beta-ol + NADP+ + 2 H2O (R07506, EC 1.14.19.41). Catalysed by sterol 22-desaturase: PGUG_05085.
Step 17: Ergosta-5,7,22,24(28)-tetraen-3beta-ol <=> Ergosterol. Ergosterol + NADP+ <=> Ergosta-5,7,22,24(28)-tetraen-3beta-ol + NADPH + H+ (R05641, EC 1.3.1.71). Catalysed by Delta24(24(1))-sterol reductase: PGUG_03519.
Step 18: Ergosterol => Vitamin D2. Ergosterol + hn <=> Vitamin D2 (R03677). Non-enzymatic.

## Photorespiration (module M00532, partly present)
Step 1: D-Ribulose 1,5-bisphosphate <=> 2-Phosphoglycolate + 3-Phospho-D-glycerate. Reaction R03140. No gene is listed for this step.
Step 2: 2-Phosphoglycolate <=> Glycolate. Reaction R01334. No gene is listed for this step.
Step 3: Glycolate + Oxygen <=> Glyoxylate + Hydrogen peroxide (R00475, EC 1.1.3.15). Catalysed by (S)-2-hydroxy-acid oxidase: PGUG_04504.
Step 4: Hydrogen peroxide <=> Oxygen. 2 Hydrogen peroxide <=> Oxygen + 2 H2O (R00009, EC 1.11.1.6). Catalysed by catalase: PGUG_01850, PGUG_05581.
Step 5: From the product of step 3: Glyoxylate + L-Glutamate <=> 2-Oxoglutarate + Glycine. Glycine + 2-Oxoglutarate <=> Glyoxylate + L-Glutamate (R00372, EC 2.6.1.44). Catalysed by alanine-glyoxylate transaminase / serine-glyoxylate transaminase / serine-pyruvate transaminase: PGUG_04024.
- Alternative to step 5: Glyoxylate => Glycine. L-Alanine + Glyoxylate <=> Pyruvate + Glycine (R00369, EC 2.6.1.44). Catalysed by alanine-glyoxylate transaminase / serine-glyoxylate transaminase / serine-pyruvate transaminase: PGUG_04024.
Step 6: Glycine <=> L-Serine. 5,10-Methylenetetrahydrofolate + Glycine + H2O <=> Tetrahydrofolate + L-Serine (R00945, EC 2.1.2.1). Catalysed by glycine hydroxymethyltransferase: PGUG_02603, PGUG_05611.
Step 7: L-Serine + Glyoxylate <=> Hydroxypyruvate + Glycine (R00588, EC 2.6.1.45). Catalysed by alanine-glyoxylate transaminase / serine-glyoxylate transaminase / serine-pyruvate transaminase: PGUG_04024.
Step 8: Hydroxypyruvate <=> D-Glycerate. D-Glycerate + NAD+ <=> Hydroxypyruvate + NADH + H+ (R01388, EC 1.1.1.26). Catalysed by glyoxylate reductase: PGUG_03741.
Step 9: D-Glycerate <=> 3-Phospho-D-glycerate. ATP + D-Glycerate <=> ADP + 3-Phospho-D-glycerate (R01514, EC 2.7.1.31). Catalysed by D-glycerate 3-kinase: PGUG_02856.
Step 10: From the product of step 7: Glycine <=> Ammonia. Glycine + Tetrahydrofolate + NAD+ <=> 5,10-Methylenetetrahydrofolate + Ammonia + CO2 + NADH + H+ (R01221, EC 1.4.1.27). Catalysed by glycine cleavage system P protein (glycine dehydrogenase): PGUG_04868; dihydrolipoyl dehydrogenase: PGUG_01180; glycine cleavage system T protein (aminomethyltransferase): PGUG_05751; glycine cleavage system H protein: PGUG_05602.

## Tryptophan biosynthesis, chorismate => tryptophan (module M00023, partly present)
Step 1: Chorismate <=> Anthranilate. Chorismate + Ammonia <=> Anthranilate + Pyruvate + H2O (R00985, EC 4.1.3.27). Catalysed by anthranilate synthase / indole-3-glycerol phosphate synthase: PGUG_01763; anthranilate synthase component I: PGUG_01677. Alternatively: Chorismate + L-Glutamine <=> Anthranilate + Pyruvate + L-Glutamate (R00986, EC 4.1.3.27). Catalysed by anthranilate synthase / indole-3-glycerol phosphate synthase: PGUG_01763; anthranilate synthase component I: PGUG_01677.
Step 2: Anthranilate <=> N-(5-Phospho-D-ribosyl)anthranilate. N-(5-Phospho-D-ribosyl)anthranilate + Diphosphate <=> Anthranilate + 5-Phospho-alpha-D-ribose 1-diphosphate (R01073, EC 2.4.2.18). Catalysed by anthranilate phosphoribosyltransferase: PGUG_04338.
Step 3: N-(5-Phospho-D-ribosyl)anthranilate <=> 1-(2-Carboxyphenylamino)-1-deoxy-D-ribulose 5-phosphate (R03509, EC 5.3.1.24). Catalysed by phosphoribosylanthranilate isomerase: PGUG_03626.
Step 4: 1-(2-Carboxyphenylamino)-1-deoxy-D-ribulose 5-phosphate <=> Indoleglycerol phosphate. 1-(2-Carboxyphenylamino)-1-deoxy-D-ribulose 5-phosphate <=> Indoleglycerol phosphate + CO2 + H2O (R03508, EC 4.1.1.48). Catalysed by anthranilate synthase / indole-3-glycerol phosphate synthase: PGUG_01763.
Step 5: Indoleglycerol phosphate <=> L-Tryptophan. Reaction R02722. No gene is listed for this step.

## Pantothenate biosynthesis, valine/L-aspartate => pantothenate (module M00119, partly present)
Step 1: L-Valine <=> 3-Methyl-2-oxobutanoic acid. Reaction R01214 (PGUG_02458), as in step 5 of module M00019.
Step 2: 3-Methyl-2-oxobutanoic acid <=> 2-Dehydropantoate. 5,10-Methylenetetrahydrofolate + 3-Methyl-2-oxobutanoic acid + H2O <=> Tetrahydrofolate + 2-Dehydropantoate (R01226, EC 2.1.2.11). Catalysed by 3-methyl-2-oxobutanoate hydroxymethyltransferase: PGUG_02730.
Step 3: 2-Dehydropantoate <=> (R)-Pantoate. (R)-Pantoate + NADP+ <=> 2-Dehydropantoate + NADPH + H+ (R02472, EC 1.1.1.169). Catalysed by 2-dehydropantoate 2-reductase: PGUG_04359.
Step 4: New starting compound: L-Aspartate <=> beta-Alanine. L-Aspartate <=> beta-Alanine + CO2 (R00489, EC 4.1.1.15). Catalysed by glutamate decarboxylase: PGUG_01858, PGUG_02042.
Step 5: (R)-Pantoate + beta-Alanine <=> Pantothenate. ATP + (R)-Pantoate + beta-Alanine <=> AMP + Diphosphate + Pantothenate (R02473, EC 6.3.2.1). Catalysed by pantoate--beta-alanine ligase: PGUG_05447.

## Ornithine-ammonia cycle (module M00978, partly present)
Step 1: Ammonia <=> L-Glutamine. ATP + L-Glutamate + Ammonia <=> ADP + Orthophosphate + L-Glutamine (R00253, EC 6.3.1.2). Catalysed by glutamine synthetase: PGUG_01083.
Step 2: L-Glutamine <=> Carbamoyl phosphate. 2 ATP + L-Glutamine + HCO3- + H2O <=> 2 ADP + Orthophosphate + L-Glutamate + Carbamoyl phosphate (R00575, EC 6.3.5.5). Catalysed by carbamoyl-phosphate synthase large subunit: PGUG_05303; carbamoyl-phosphate synthase small subunit: PGUG_05252; carbamoyl-phosphate synthase / aspartate carbamoyltransferase: PGUG_01980.
Step 3: Carbamoyl phosphate <=> L-Citrulline. Carbamoyl phosphate + L-Ornithine <=> Orthophosphate + L-Citrulline (R01398, EC 2.1.3.3). Catalysed by ornithine carbamoyltransferase: PGUG_02052.
Step 4: L-Citrulline <=> N-(L-Arginino)succinate. ATP + L-Citrulline + L-Aspartate <=> AMP + Diphosphate + N-(L-Arginino)succinate (R01954, EC 6.3.4.5). Catalysed by argininosuccinate synthase: PGUG_00055.
Step 5: N-(L-Arginino)succinate <=> L-Arginine. N-(L-Arginino)succinate <=> Fumarate + L-Arginine (R01086, EC 4.3.2.1). Catalysed by argininosuccinate lyase: PGUG_05628.
Step 6: L-Arginine <=> CO2 + Ammonia. Reaction R13308. No gene is listed for this step.

## Phenylalanine biosynthesis, chorismate => phenylpyruvate => phenylalanine (module M00024, partly present)
Step 1: Chorismate <=> Prephenate (R01715, EC 5.4.99.5). Catalysed by chorismate mutase: PGUG_00476.
Step 2: Prephenate <=> Phenylpyruvate. Reaction R01373. No gene is listed for this step.
Step 3: Phenylpyruvate <=> L-Phenylalanine. L-Phenylalanine + 2-Oxoglutarate <=> Phenylpyruvate + L-Glutamate (R00694, EC 2.6.1.1, 2.6.1.5, 2.6.1.57, 2.6.1.9). Catalysed by histidinol-phosphate aminotransferase: PGUG_01364; aromatic amino acid aminotransferase I / 2-aminoadipate transaminase: PGUG_02078, PGUG_04621; aromatic amino acid aminotransferase II: PGUG_05380; aspartate aminotransferase, cytoplasmic: PGUG_02577, PGUG_03485; aspartate aminotransferase, mitochondrial: PGUG_05294.

## Further reactions
- Cycloartenol <=> 24-Methylidenecycloartanol. Cycloartenol + S-Adenosyl-L-methionine <=> 24-Methylidenecycloartanol + S-Adenosyl-L-homocysteine (R07481, EC 2.1.1.41). Catalysed by sterol 24-C-methyltransferase: PGUG_00661.
- Obtusifoliol <=> 4alpha-Methyl-5alpha-ergosta-8,14,24(28)-trien-3beta-ol. Obtusifoliol + 3 [Reduced NADPH---hemoprotein reductase] + 3 Oxygen <=> 4alpha-Methyl-5alpha-ergosta-8,14,24(28)-trien-3beta-ol + Formate + 3 [Oxidized NADPH---hemoprotein reductase] + 4 H2O (R05731, EC 1.14.14.154). Catalysed by sterol 14alpha-demethylase: PGUG_03415.
